Listeria_monocytogenes_SLCC_2540 (opencobra/cobratoolbox): Unassigned
Organism: Listeria monocytogenes
3 reactions and 4 genes.

reaction | equation | compartment | EC | gene rule | PMID
ATP:(R)-glycerate 3-phosphotransferase Glycine, serine and threonine metabolism EC:2.7.1.31 | ATP + D-glycerate => H+ + ADP + 3-Phospho-D-glycerate | cytosol | - | 879089.6.peg.2885 or 879089.6.peg.2789 or 879089.6.peg.2884 | -
Isocitrate:NADP+ oxidoreductase (decarboxylating) Citrate cycle (TCA cycle) EC:1.1.1.42 | NADP+ + Isocitrate <=> H+ + NADPH + oxalatosuccinate(3-) | cytosol | 1.1.1.42 | 879089.6.peg.1647 | -
Oxalosuccinate:NADP+ oxidoreductase (decarboxylating) Citrate cycle (TCA cycle) EC:1.1.1.42 | H+ + oxalatosuccinate(3-) => CO2 + 2-Oxoglutarate | cytosol | 1.1.1.42 | 879089.6.peg.1647 | -

Genes: 879089.6.peg.1647, 879089.6.peg.2885, 879089.6.peg.2789, 879089.6.peg.2884